Cardiolipin Biosynthesis CL(i-13:0/a-15:0/i-20:0/i-18:0) (SMP0055850, PW056767)

Organism: Homo sapiens
Category: Disease

Description:
Cardiolipin (CL) is an important component of the inner mitochondrial membrane where it constitutes about 20% of the total lipid composition. It is essential for the optimal function of numerous enzymes that are involved in mitochondrial energy metabolism. (Wikipedia) Cardiolipin biosynthesis occurs mainly in the mitochondria, but there also exists an alternative synthesis route for CDP-diacylglycerol that takes place in the endoplasmic reticulum. This second route may supplement this pathway. All membrane-localized enzymes are coloured dark green in the image. First, dihydroxyacetone phosphate (or glycerone phosphate) from glycolysis is used by the cytosolic enzyme glycerol-3-phosphate dehydrogenase [NAD(+)] to synthesize sn-glycerol 3-phosphate. Second, the mitochondrial outer membrane enzyme glycerol-3-phosphate acyltransferase esterifies an acyl-group to the sn-1 position of sn-glycerol 3-phosphate to form 1-acyl-sn-glycerol 3-phosphate (lysophosphatidic acid or LPA). Third, the enzyme 1-acyl-sn-glycerol-3-phosphate acyltransferase converts LPA into phosphatidic acid (PA or 1,2-diacyl-sn-glycerol 3-phosphate) by esterifying an acyl-group to the sn-2 position of the glycerol backbone. PA is then transferred to the inner mitochondrial membrane to continue cardiolipin synthesis. Fourth, magnesium-dependent phosphatidate cytidylyltransferase catalyzes the conversion of PA into CDP-diacylglycerol. Fifth, CDP-diacylglycerol--glycerol-3-phosphate 3-phosphatidyltransferase synthesizes phosphatidylglycerophosphate (PGP). Sixth, phosphatidylglycerophosphatase and protein-tyrosine phosphatase dephosphorylates PGP to form phosphatidylglycerol (PG). Last, cardiolipin synthase catalyzes the synthesis of cardiolipin by transferring a phosphatidyl group from a second CDP-diacylglycerol to PG. It requires a divalent metal cation cofactor. Newly synthesized cardiolipins undergo remodeling, a process carried out by the enzyme tafazzin. A mutated tafazzin gene disrupts this post-synthetic remodeling and causes Barth syndrome (BTHS), an X-linked human disease (PMID: 16973164). BTHS patients seem to lack acyl specificity and consequently, many potential cardiolipin species can exist (PMID: 16226238).

Reactions and transport:
1. NADH + Dihydroxyacetone phosphate + Hydrogen Ion => NAD + Glycerol 3-phosphate; enzyme: Glycerol-3-phosphate dehydrogenase [NAD(+)], cytoplasmic (GPD1)
2. Isotridecanoyl-CoA + Glycerol 3-phosphate => Coenzyme A + LPA(i-13:0/0:0); enzyme: Glycerol-3-phosphate acyltransferase 1, mitochondrial (GPAM)
3. LPA(i-13:0/0:0) + Anteisopentadecanoyl-CoA => Coenzyme A + PA(i-13:0/a-15:0); enzyme: 1-acyl-sn-glycerol-3-phosphate acyltransferase epsilon (AGPAT5)
4. Cytidine triphosphate + PA(i-13:0/a-15:0) => CDP-DG(i-13:0/a-15:0) + Pyrophosphate; enzyme: Phosphatidate cytidylyltransferase 2 (CDS2); EC 2.7.7.41
5. CDP-DG(i-13:0/a-15:0) + Glycerol 3-phosphate => PGP(i-13:0/a-15:0) + Cytidine monophosphate; enzyme: CDP-diacylglycerol--glycerol-3-phosphate 3-phosphatidyltransferase, mitochondrial (PGS1); EC 2.7.8.5
6. PGP(i-13:0/a-15:0) + Water => PG(i-13:0/a-15:0) + Phosphate; enzyme: Phosphatidylglycerophosphatase and protein-tyrosine phosphatase 1 (PTPMT1)
7. CDP-DG(i-20:0/i-18:0) + PG(i-13:0/a-15:0) => Cytidine monophosphate + CL(i-13:0/a-15:0/i-20:0/i-18:0); enzyme: Cardiolipin synthase (CRLS1)

Linked pathways:
Glycolysis via Dihydroxyacetone phosphate

Proteins:
Phosphatidate cytidylyltransferase 2 (CDS2, O95674); Cardiolipin synthase (CRLS1, Q9UJA2); CDP-diacylglycerol--glycerol-3-phosphate 3-phosphatidyltransferase, mitochondrial (PGS1, Q32NB8); Glycerol-3-phosphate acyltransferase 1, mitochondrial (GPAM, Q9HCL2); Glycerol-3-phosphate dehydrogenase [NAD(+)], cytoplasmic (GPD1, P21695); Phosphatidylglycerophosphatase and protein-tyrosine phosphatase 1 (PTPMT1, Q8WUK0); 1-acyl-sn-glycerol-3-phosphate acyltransferase epsilon (AGPAT5, Q9NUQ2)

Metabolites:
Anteisopentadecanoyl-CoA; CDP-DG(i-13:0/a-15:0); CDP-DG(i-20:0/i-18:0); CL(i-13:0/a-15:0/i-20:0/i-18:0); Coenzyme A; Cytidine monophosphate; Cytidine triphosphate; Dihydroxyacetone phosphate; Glycerol 3-phosphate; Hydrogen Ion; Isotridecanoyl-CoA; LPA(i-13:0/0:0); NAD; NADH; PA(i-13:0/a-15:0); PG(i-13:0/a-15:0); PGP(i-13:0/a-15:0); Phosphate; Pyrophosphate; Water

References:
PMID 16678169, PMID 21173190, PMID 22409430, PMID 18238778, PMID 16460752, PMID 24549054, PMID 7772607, PMID 14702039, PMID 17974005